Biosynthesis of ansamycins in Lactobacillus ruminis (strain ATCC 27782 / RF3)
Subsystem of Path2Models BMID000000142000, a genome-scale metabolic model of Lactobacillus ruminis (strain ATCC 27782 / RF3). It holds 1 reaction and 1 gene.
The model assigns no subsystems; reactions are grouped by the KEGG pathway of their KEGG reaction, so a group may be only a fragment of its pathway. Arrows are two-way because the pipeline did not curate directions.

- sedoheptulose 7-phosphate(2-) + 1-deoxy-1-imino-D-erythrose 4-phosphate <=> 3-amino-3-deoxy-D-fructose 6-phosphate + D-ribose 5-phosphate in the intracellular. sedoheptulose-7-phosphate:D-glyceraldehyde-3-phosphate glycolaldehydetransferase (EC 2.2.1.-, 2.2.1.1), encoded by tkt [LRC_04900].